One subsystem of AGORA2 Enterococcus faecalis RMC1, a genome-scale metabolic model of Enterococcus faecalis RMC1, version 2.01: 3 reactions and 5 genes.

- Acetyl-CoA + ATP + Bicarbonate → ADP + H+ + Malonyl-CoA + phosphate in the cytosol. Acetyl Coenzyme A Carboxylase (EC 6.4.1.2), encoded by WO5_RS04145.
- acyl carrier protein + Malonyl-CoA ⇌ CoA + Malonyl-[acyl-carrier protein] in the cytosol. Malonyl Coenzyme A-Acp Transacylase (EC 2.3.1.85), encoded by WO5_RS17645.
- acyl carrier protein + Acetyl-CoA ⇌ Acetyl-ACP + CoA in the cytosol. Acetyl Coenzyme A Acp Transacylase (EC 2.3.1.38), encoded by (WO5_RS17635 or WO5_RS05900) and WO5_RS17660.

Subsystem: Fatty acid oxidation